2702.337 (emmamglass/bacterialvaginosis_interactions): Streptomycin biosynthesis
Organism: Gardnerella vaginalis
6 reactions and 8 genes.
The model file names no subsystems; reactions are grouped by the subsystem or pathway that their identifiers have in BiGG, VMH, KEGG or MetaCyc, so a group may be only a fragment of its pathway.
The model names genes by KEGG entries, such as gvg:HMPREF0421_20264. These are probably homologs, not this organism's own genes.

- 6-O-phosphonato-alpha-D-glucopyranose → Inositol 3-phosphate in the cytosol. 1D-myo-inositol-3-phosphate lyase (isomerizing) (EC 5.5.1.4), encoded by gvg:HMPREF0421_20264.
- H2O + Inositol 3-phosphate → Phosphate + L-Inositol in the cytosol. Myo-Inositol-1(Or 4)-Monophosphatase (EC 3.1.3.25), encoded by gvg:HMPREF0421_20796.
- ATP + D-Glucose ⇌ ADP + H+ + D-glucose-6-phosphate in the cytosol. Hexokinase (EC 2.7.1.1, 2.7.1.2), encoded by pmo:Pmob_0855 or gvg:HMPREF0421_20174 or gvg:HMPREF0421_20897.
- TTP + Glucose-1-phosphate ⇌ PPi + dTDPglucose in the cytosol. Dttp:Alpha-D-Glucose-1-Phosphate Thymidylyltransferase (EC 2.7.7.24), encoded by gvg:HMPREF0421_20399.
- dTDPglucose → dTDP-4-oxo-6-deoxy-D-glucose + H2O in the cytosol. Dtdp-Glucose 4,6-Dehydratase (EC 4.2.1.46), encoded by gvh:HMPREF9231_1155.
- dTDP-4-oxo-L-rhamnose + NADPH + H+ ⇌ dTDP-rhamnose + NADP in the cytosol. Dtdp-4-Dehydrorhamnose Reductase (EC 1.1.1.133), encoded by aos:AXE84_07825.

Genes: gvg:HMPREF0421_20264, gvh:HMPREF9231_1155, pmo:Pmob_0855, gvg:HMPREF0421_20174, gvg:HMPREF0421_20897, gvg:HMPREF0421_20796, gvg:HMPREF0421_20399, aos:AXE84_07825